Path2Models BMID000000140365: Reactions with no subsystem (part 3 of 6)
Organism: Bacillus halodurans (strain ATCC BAA-125 / DSM 18197 / FERM 7344 / JCM 9153 / C-125)
788 reactions and 612 genes.

reaction | equation | compartment | EC | gene rule | PMID
MNXR20330_i | H(+) + NADH(2-) + a trans-2-enoyl-[acyl-carrier protein] ⇌ a 2,3,4-saturated fatty acyl-[acp] + NAD(+) | intracellular | 1.3.1.9 | - | -
MNXR20331_i | H(+) + a trans-2-enoyl-[acyl-carrier protein] + NADPH ⇌ NADP(+) + a 2,3,4-saturated fatty acyl-[acp] | intracellular | 1.3.1.10 | MetaCyc_GJC5_996_MONOMER or MetaCyc_GJC5_1209_MONOMER or MetaCyc_GJC5_2939_MONOMER | -
MNXR64058_i | H(+) + a cis,cis-delta5,17-3-oxo-C36:2-[acp] + NADPH ⇌ a cis,cis-delta5,17-3-hydroxyC36:2[acp] + NADP(+) | intracellular | 1.1.1.100 | MetaCyc_GJC5_990_MONOMER or MetaCyc_GJC5_1926_MONOMER or MetaCyc_GJC5_2294_MONOMER or MetaCyc_GJC5_2475_MONOMER or MetaCyc_GJC5_3999_MONOMER or MetaCyc_GJC5_2575_MONOMER or MetaCyc_GJC5_3281_MONOMER | -
MNXR36761_i | H2O + NADP(+) + 6-methoxy-2-octaprenylhydroquinone ⇌ H(+) + 2-methoxy-6-(all-trans-octaprenyl)phenol + dioxygen + NADPH | intracellular | 1.14.13.- | - | -
MNXR63548_i | H(+) + H2O + (3,4-dihydroxyphenyl)acetate + FAD ⇌ H(+) + FADH2 + dioxygen + 4-hydroxyphenylacetate | intracellular | 1.14.14.9 | MetaCyc_GJC5_3939_MONOMER | -
MNXR63351_i | 2 H(+) + H2O + dioxygen + 4-Imidazolone-5-propanoate ⇌ NH4(+) + formate + 4-oxoglutaramate | intracellular | - | - | -
MNXR22864_i | H2O + formyl-isoglutamine ⇌ formate + L-isoglutamine | intracellular | - | - | -
Formyl-L-methionyl peptide amidohydrolase | H2O + formyl-L-methionyl peptide ⇌ H(+) + formate + methionyl peptide | intracellular | 3.5.1.88 | MetaCyc_GJC5_2742_MONOMER | -
MNXR20824_i | H2O + GTP ⇌ H(+) + diphosphate(3-) + 7,8-dihydro-D-neopterin 2',3'-cyclic phosphate(1-) + formate | intracellular | 3.5.4.n2 | MetaCyc_GJC5_1076_MONOMER | -
glycinamide ribonucleotide transformylase | H(+) + N(2)-formyl-N(1)-(5-phospho-D-ribosyl)glycinamide(2-) + ADP + phosphate ⇌ ATP + formate + N(1)-(5-phospho-D-ribosyl)glycinamide(1-) | intracellular | 2.1.2.- | MetaCyc_GJC5_690_MONOMER | -
GTP 7,8-8,9-dihydrolase | H2O + GTP ⇌ H(+) + formate + 7,8-dihydroneopterin 3'-triphosphate(4-) | intracellular | 3.5.4.16 | MetaCyc_GJC5_1076_MONOMER or MetaCyc_GJC5_1730_MONOMER | -
formate:acceptor oxidoreductase | H(+) + formate + an oxidized electron acceptor ⇌ CO(2) + AH2 | intracellular | 1.1.99.33 | MetaCyc_GJC5_2614_MONOMER or MetaCyc_GJC5_2949_MONOMER | -
MNXR63676_i | AH2 + benzoylsuccinyl-CoA ⇌ 2-carboxymethyl-3-hydroxyphenylpropionyl-CoA + an oxidized electron acceptor | intracellular | - | MetaCyc_GJC5_3589_MONOMER | -
MNXR62055_i | H2O + 3-demethylubiquinol-8 + an oxidized electron acceptor ⇌ 5-methoxy-2-methyl-3-octaprenylhydroquinone + AH2 + dioxygen | intracellular | 1.14.-.- | - | -
MNXR36762_i | H(+) + 5-methoxy-2-methyl-3-octaprenylhydroquinone + S-adenosyl-L-homocysteine ⇌ S-adenosyl-L-methionine + 6-methoxy-2-octaprenylhydroquinone | intracellular | 2.1.1.201 | MetaCyc_GJC5_1733_MONOMER | -
MNXR24845_i | S-adenosyl-L-homocysteine + N7-methylguanine46 in tRNA ⇌ guanine46 in tRNA + S-adenosyl-L-methionine | intracellular | 2.1.1.33 | MetaCyc_GJC5_3360_MONOMER | -
MNXR63145_i | H(+) + S-adenosyl-L-homocysteine + dTDP-3-N,N-dimethylamino-4-oxo-2,3,6-trideoxy-α-D-glucose ⇌ S-adenosyl-L-methionine + dTDP-3-N-methylamino-4-oxo-2,3,6-trideoxy-α-D-glucose | intracellular | 2.1.1.- | - | -
MNXR63144_i | H(+) + S-adenosyl-L-homocysteine + dTDP-3-N-methylamino-4-oxo-2,3,6-trideoxy-α-D-glucose ⇌ S-adenosyl-L-methionine + dTDP-3-amino-4-oxo-2,3,6-trideoxy-α-D-glucose | intracellular | 2.1.1.- | - | -
MNXR63153_i | 2 H(+) + 2 S-adenosyl-L-homocysteine + dTDP-3-N,N-dimethylamino-4-oxo-2,3,6-trideoxy-α-D-glucose ⇌ 2 S-adenosyl-L-methionine + dTDP-3-amino-4-oxo-2,3,6-trideoxy-α-D-glucose | intracellular | 2.1.1.- | - | -
MNXR1632_i | H(+) + S-adenosyl-L-homocysteine + ubiquinol-8 ⇌ S-adenosyl-L-methionine + 3-demethylubiquinol-8 | intracellular | 2.1.1.64 | - | -
MNXR57578_i | 2 H(+) + 2-iminoacetate + 5'-deoxyadenosine + L-methionine zwitterion + 4-methylphenol + an oxidized electron acceptor ⇌ S-adenosyl-L-methionine + AH2 + L-tyrosine zwitterion | intracellular | 4.1.99.19 | - | -
MNXR62680_i | AH2 + (2E)-3-[(3aS,4S,5R,7aS)-5-hydroxy-7a-methyl-1-oxo-octahydro-1H-inden-4-yl]prop-2-enoyl-CoA ⇌ 5-hydroxy-3-[(3aS,4S,5R,7aS)-7a-methyl-1,5-dioxo-octahydro-1H-inden-4-yl]propanoyl-CoA + an oxidized electron acceptor | intracellular | 1.3.99.- | - | -
MNXR22342_i | H(+) + NADPH + 3-[(3aS,4S,7aS)-7a-methyl-1,5-dioxo-octahydro-1H-inden-4-yl]propanoyl-CoA ⇌ 5-hydroxy-3-[(3aS,4S,5R,7aS)-7a-methyl-1,5-dioxo-octahydro-1H-inden-4-yl]propanoyl-CoA + NADP(+) | intracellular | 1.1.1.145 | - | -
MNXR63147_i | H(+) + NADPH + dTDP-3-N,N-dimethylamino-4-oxo-2,3,6-trideoxy-α-L-glucose ⇌ NADP(+) + dTDP-L-megosamine | intracellular | 1.1.1.- | - | -
RXN-14014 | (4S)-4-hydroxy-2,3,4,5-tetrahydro-(2S)-dipicolinate + NADPH + H(+) ⇌ (S)-2,3,4,5-tetrahydrodipicolinate(2-) + NADP(+) + H2O | intracellular | - | MetaCyc_GJC5_1764_MONOMER or MetaCyc_GJC5_3596_MONOMER | -
MNXR64075_i | H(+) + a cis,cis-delta11,23-3-oxo-C42:2-[acp] + NADPH ⇌ a cis,cis-delta11,23-3-hydroxyC42:2-[acp] + NADP(+) | intracellular | 1.1.1.100 | MetaCyc_GJC5_990_MONOMER or MetaCyc_GJC5_1926_MONOMER or MetaCyc_GJC5_2294_MONOMER or MetaCyc_GJC5_2475_MONOMER or MetaCyc_GJC5_3999_MONOMER or MetaCyc_GJC5_2575_MONOMER or MetaCyc_GJC5_3281_MONOMER | -
MNXR61944_i | H(+) + NADH(2-) + acetyl-CoA(4-) + NADPH + malonyl-CoA ⇌ CoA + CO(2) + acyl-CoA + NADP(+) + NAD(+) | intracellular | 2.3.1.86 | MetaCyc_GJC5_1209_MONOMER | -
MNXR22988_i | diphosphate(3-) + AMP + acyl-CoA ⇌ CoA + ATP + oleate | intracellular | 6.2.1.3 | MetaCyc_GJC5_2090_MONOMER or MetaCyc_GJC5_3202_MONOMER or MetaCyc_GJC5_3203_MONOMER | -
MNXR22237_i | H2O + an all-trans-retinyl ester ⇌ oleate + all-trans-retinol | intracellular | 3.1.1.1 | MetaCyc_GJC5_2892_MONOMER or MetaCyc_GJC5_3657_MONOMER | -
MNXR2010_i | diphosphate(3-) + AMP + oleoyl-CoA(4-) ⇌ CoA + ATP + oleate | intracellular | 6.2.1.3 | MetaCyc_GJC5_2090_MONOMER or MetaCyc_GJC5_3202_MONOMER or MetaCyc_GJC5_3203_MONOMER | -
MNXR63219_i | H(+) + a 2(R)-hydroperoxy fatty acid ⇌ CO(2) + H2O + fatty aldehyde | intracellular | - | - | -
R03758 | 2 H(+) + L-2-amino-3-oxobutanoate ⇌ ammonioacetone + CO(2) | intracellular | 1.1.1.103 | - | -
MNXR55115_i | H(+) + H(+) + 3-ureido-isobutyrate + H2O ⇌ CO(2) + NH4(+) + (R)-3-aminoisobutyric acid zwitterion | intracellular | 3.5.1.6 | - | -
MNXR37315_i | a 3-oxo-cis-Δ7-tetradecenoyl-[acp] + CO(2) + holo-[acyl-carrier protein] ⇌ a cis-Δ5-dodecenoyl-[acp] + a malonyl-[acp] | intracellular | 2.3.1.41 | MetaCyc_GJC5_822_MONOMER or MetaCyc_GJC5_1924_MONOMER or MetaCyc_GJC5_1928_MONOMER or MetaCyc_GJC5_2979_MONOMER | -
MNXR24132_i | H(+) + a trans-Δ3-cis-Δ5-dodecenoyl-[acp] + NADPH ⇌ a cis-Δ5-dodecenoyl-[acp] + NADP(+) | intracellular | 1.3.1.10 | MetaCyc_GJC5_996_MONOMER or MetaCyc_GJC5_2939_MONOMER | -
MNXR63284_i | H(+) + NADPH + acetoacetyl-CoA ⇌ (R)-3-hydroxybutanoyl-CoA(4-) + NADP(+) | intracellular | 1.1.1.36 | MetaCyc_GJC5_2575_MONOMER | -
MNXR23880_i | H(+) + NADPH + a trans tetradec-2-enoyl-[acp] ⇌ NADP(+) + a myristoyl-[acp] | intracellular | 1.3.1.39 | MetaCyc_GJC5_1209_MONOMER | -
MNXR23953_i | H(+) + NADH(2-) + a trans tetradec-2-enoyl-[acp] ⇌ a myristoyl-[acp] + NAD(+) | intracellular | 1.3.1.9 | - | -
MNXR63797_i | H(+) + a myristoyl-[acp] + malonyl-CoA ⇌ CoA + CO(2) + a 3-oxo-palmitoyl-[acp] | intracellular | 2.3.1.41 | MetaCyc_GJC5_822_MONOMER or MetaCyc_GJC5_1209_MONOMER or MetaCyc_GJC5_1924_MONOMER or MetaCyc_GJC5_1928_MONOMER or MetaCyc_GJC5_2979_MONOMER | -
MNXR37885_i | CO(2) + a 3-oxo-palmitoyl-[acp] + holo-[acyl-carrier protein] ⇌ a myristoyl-[acp] + a malonyl-[acp] | intracellular | 2.3.1.41 | - | -
MNXR37931_i | a cis-Δ3-decenoyl-[acp] + a malonyl-[acp] ⇌ a 3-oxo-cis-Δ5-dodecenoyl-[acp] + CO(2) + holo-[acyl-carrier protein] | intracellular | - | MetaCyc_GJC5_2978_MONOMER | -
acyl-ACP:sn-glycerol-3-phosphate 1-O-acyltransferase | sn-glycerol 3-phosphate(2-) + acyl-[acyl-carrier protein] ⇌ 1-acyl-sn-glycerol 3-phosphate + holo-[acyl-carrier protein] | intracellular | 2.3.1.15 | MetaCyc_GJC5_2577_MONOMER | -
MNXR63775_i | H2O + a stearoyl-[acp] ⇌ H(+) + stearate + holo-[acyl-carrier protein] | intracellular | 3.1.2.14 | - | -
MNXR64009_i | a cis-delta17-C36:1-[acp] + a malonyl-[acp] ⇌ a cis-delta19-3-oxo-C38:1-[acp] + CO(2) + holo-[acyl-carrier protein] | intracellular | 2.3.1.41 | MetaCyc_GJC5_822_MONOMER or MetaCyc_GJC5_1924_MONOMER or MetaCyc_GJC5_1928_MONOMER or MetaCyc_GJC5_2979_MONOMER | -
MNXR62017_i | H(+) + holo-[acyl-carrier protein] + malonyl-CoA ⇌ CoA + a malonyl-[acp] | intracellular | 2.3.1.39 | MetaCyc_GJC5_1209_MONOMER or MetaCyc_GJC5_2576_MONOMER | -
MNXR64020_i | a cis-delta11-3-oxo-C30:1-[acp] + CO(2) + holo-[acyl-carrier protein] ⇌ a cis-delta9-C28:1-[acp] + a malonyl-[acp] | intracellular | 2.3.1.41 | MetaCyc_GJC5_822_MONOMER or MetaCyc_GJC5_1924_MONOMER or MetaCyc_GJC5_1928_MONOMER or MetaCyc_GJC5_2979_MONOMER | -
MNXR64045_i | a cis-delta5-C24:1-[acp] + a malonyl-[acp] ⇌ a cis-delta7-3-oxo-C26:1-[acp] + CO(2) + holo-[acyl-carrier protein] | intracellular | 2.3.1.41 | MetaCyc_GJC5_822_MONOMER or MetaCyc_GJC5_1924_MONOMER or MetaCyc_GJC5_1928_MONOMER or MetaCyc_GJC5_2979_MONOMER | -
MNXR37888_i | H2O + a palmitoleoyl-[acp] ⇌ H(+) + holo-[acyl-carrier protein] + palmitoleate | intracellular | 3.1.2.14 | - | -
MNXR64034_i | a cis-delta11-C30:1-[acp] + a malonyl-[acp] ⇌ a cis-delta13-3-oxo-C32:1-[acp] + CO(2) + holo-[acyl-carrier protein] | intracellular | 2.3.1.41 | MetaCyc_GJC5_822_MONOMER or MetaCyc_GJC5_1924_MONOMER or MetaCyc_GJC5_1928_MONOMER or MetaCyc_GJC5_2979_MONOMER | -
MNXR64047_i | a cis-delta13-C32:1-[acp] + a malonyl-[acp] ⇌ a cis-delta15-3-oxo-C34:1-[acp] + CO(2) + holo-[acyl-carrier protein] | intracellular | 2.3.1.41 | MetaCyc_GJC5_822_MONOMER or MetaCyc_GJC5_1924_MONOMER or MetaCyc_GJC5_1928_MONOMER or MetaCyc_GJC5_2979_MONOMER | -
MNXR64038_i | a cis-docos-3-enoyl-[acp] + a malonyl-[acp] ⇌ a cis-delta5-3-oxo-C24:1-[acp] + CO(2) + holo-[acyl-carrier protein] | intracellular | 2.3.1.41 | MetaCyc_GJC5_822_MONOMER or MetaCyc_GJC5_1924_MONOMER or MetaCyc_GJC5_1928_MONOMER or MetaCyc_GJC5_2979_MONOMER | -
MNXR64080_i | H(+) + a cis-delta5-3-oxo-C24:1-[acp] + NADPH ⇌ a cis-delta5-3-hydroxyC24:1-[acp] + NADP(+) | intracellular | 1.1.1.100 | MetaCyc_GJC5_2575_MONOMER or MetaCyc_GJC5_3281_MONOMER | -
MNXR23883_i | H(+) + NADPH + a trans hexadecenoyl-[acp] ⇌ a palmitoyl-[acp] + NADP(+) | intracellular | 1.3.1.39 | MetaCyc_GJC5_1209_MONOMER | -
primary_alcohol:NADP+ oxidoreductase | H(+) + aldehyde + NADPH ⇌ NADP(+) + a primary alcohol | intracellular | 1.1.1.2, 1.1.1.71 | MetaCyc_GJC5_589_MONOMER or MetaCyc_GJC5_1913_MONOMER | -
MNXR61891_i | acceptor beta-D-glucuronoside + H2O ⇌ a primary alcohol + D-glucuronate | intracellular | 3.2.1.31 | - | -
MNXR61688_i | H2O + alpha-D-glucosiduronic acid ⇌ H(+) + a primary alcohol + D-glucuronate | intracellular | 3.2.1.139 | MetaCyc_GJC5_1139_MONOMER | -
MNXR63926_i | thioredoxin + alkyl hydroperoxide ⇌ thioredoxin disulfide + H2O + a primary alcohol | intracellular | 1.11.1.15 | MetaCyc_GJC5_3293_MONOMER | -
MNXR61450_i | [protein]-disulfide + H2O + a primary alcohol ⇌ alkyl hydroperoxide + 2 peptidyl-cysteine | intracellular | 1.11.1.15 | MetaCyc_GJC5_3293_MONOMER | -
MNXR61487_i | a DNA containing 6-O-methylguanine + peptidyl-cysteine ⇌ DNA (without 6-O-methylguanine) + a protein-S-methyl-L-cysteine | intracellular | 2.1.1.63 | MetaCyc_GJC5_1099_MONOMER or MetaCyc_GJC5_430_MONOMER | -
phosphate-monoester phosphohydrolase | a primary alcohol + phosphate ⇌ phosphate monoester (0) + H2O | intracellular | 3.1.3.1, 3.1.3.2 | MetaCyc_GJC5_932_MONOMER or MetaCyc_GJC5_2141_MONOMER | -
Glycerophosphodiester glycerophosphohydrolase | H2O + glycerol 1-phosphodiester ⇌ H(+) + sn-glycerol 3-phosphate(2-) + a primary alcohol | intracellular | 3.1.4.46 | MetaCyc_GJC5_1158_MONOMER or MetaCyc_GJC5_1860_MONOMER or MetaCyc_GJC5_3803_MONOMER | -
MNXR37387_i | a primary alcohol + 2 an oxidized cytochrome c550 ⇌ aldehyde + 2 a reduced cytochrome c550 | intracellular | 1.1.2.8 | MetaCyc_GJC5_1913_MONOMER | -
alcohol:azurin oxidoreductase | a primary alcohol + an oxidized azurin ⇌ aldehyde + a reduced azurin | intracellular | 1.1.9.1 | MetaCyc_GJC5_1913_MONOMER | -
MNXR37386_i | 2 an oxidized cytochrome cL + a primary alcohol ⇌ 2 a reduced cytochrome cL + aldehyde | intracellular | 1.1.2.7 | MetaCyc_GJC5_1913_MONOMER | -
MNXR63856_i | sn-glycerol 1-phosphate(2-) + a diacylglycerol prolipoprotein ⇌ a prolipoprotein + sn-glycerol 3-phosphate(2-) | intracellular | - | MetaCyc_GJC5_3692_MONOMER | -
MNXR61799_i | a prolipoprotein + H2O ⇌ a cleaved lipoprotein signal peptide + lipoprotein | intracellular | 3.4.23.36 | MetaCyc_GJC5_1108_MONOMER or MetaCyc_GJC5_2214_MONOMER or MetaCyc_GJC5_2627_MONOMER | -
MNXR63900_i | L-glutamine residue + sn-glycerol 3-phosphate(2-) ⇌ an ubiquinol + glycerone phosphate | intracellular | 1.1.5.3 | MetaCyc_GJC5_1173_MONOMER | -
MNXR63984_i | H(+) + an ubiquinol + (S)-1-pyrroline-5-carboxylate ⇌ L-proline + L-glutamine residue | intracellular | - | MetaCyc_GJC5_2023_MONOMER or MetaCyc_GJC5_2825_MONOMER | -
MNXR63948_i | (S)-dihydroorotate + L-glutamine residue ⇌ an ubiquinol + orotate | intracellular | 1.3.5.2, 1.3.99.11 | MetaCyc_GJC5_2618_MONOMER or MetaCyc_GJC5_2619_MONOMER | -
MNXR64189_i | succinate(2-) + L-glutamine residue ⇌ an ubiquinol + fumarate(2-) | intracellular | 1.3.5.1 | MetaCyc_GJC5_3191_MONOMER | -
MNXR61449_i | 2 a reduced c-type cytochrome + L-glutamine residue ⇌ an ubiquinol + 2 ferricytochrome c | intracellular | 1.10.2.2 | - | -
MNXR62045_i | 5 H(+) + NADH(2-) + L-glutamine residue ⇌ 4 H(+) + an ubiquinol + NAD(+) | intracellular | 1.6.5.3 | MetaCyc_GJC5_3508_MONOMER or MetaCyc_GJC5_3516_MONOMER or MetaCyc_GJC5_3962_MONOMER or MetaCyc_GJC5_1395_MONOMER | -
MNXR63906_i | 4 H(+) + 2 H2O + 2 L-glutamine residue ⇌ 4 H(+) + 2 an ubiquinol + dioxygen | intracellular | 1.10.3.- | MetaCyc_GJC5_4077_MONOMER or MetaCyc_GJC5_4078_MONOMER | -
MNXR62587_i | 5 H(+) + 2 H2O + 2 L-glutamine residue ⇌ 5 H(+) + 2 an ubiquinol + dioxygen | intracellular | 1.10.3.10, 1.10.3.11 | MetaCyc_GJC5_4077_MONOMER or MetaCyc_GJC5_4078_MONOMER | -
MNXR62271_i | ethanol + L-glutamine residue ⇌ an ubiquinol + acetaldehyde | intracellular | 1.1.5.5 | MetaCyc_GJC5_1913_MONOMER | -
MNXR63912_i | H(+) + NADH(2-) + L-glutamine residue ⇌ an ubiquinol + NAD(+) | intracellular | 1.6.5.3, 1.6.5.9 | MetaCyc_GJC5_3508_MONOMER or MetaCyc_GJC5_3516_MONOMER or MetaCyc_GJC5_3962_MONOMER | -
MNXR62414_i | 2 H(+) + NADH(2-) + (2-trans-6-trans)-farnesoate ⇌ (2E,6E)-farnesal + H2O + NAD(+) | intracellular | 1.2.1.3 | - | -
MNXR23952_i | H(+) + NADH(2-) + a trans dodec-2-enoyl-[acp] ⇌ a dodecanoyl-[acp] + NAD(+) | intracellular | 1.3.1.9 | - | -
MNXR23876_i | H(+) + NADPH + a trans dodec-2-enoyl-[acp] ⇌ NADP(+) + a dodecanoyl-[acp] | intracellular | 1.3.1.39 | - | -
MNXR37884_i | CO(2) + a 3-oxo-myristoyl-[acp] + holo-[acyl-carrier protein] ⇌ a dodecanoyl-[acp] + a malonyl-[acp] | intracellular | 2.3.1.41 | MetaCyc_GJC5_822_MONOMER or MetaCyc_GJC5_1209_MONOMER or MetaCyc_GJC5_1924_MONOMER or MetaCyc_GJC5_1928_MONOMER or MetaCyc_GJC5_2979_MONOMER | -
MNXR61508_i | CO(2) + a 3-oxoacyl-[acp] + holo-[acyl-carrier protein] ⇌ a malonyl-[acp] + acyl-[acyl-carrier protein] | intracellular | 2.3.1.41 | MetaCyc_GJC5_822_MONOMER or MetaCyc_GJC5_1924_MONOMER or MetaCyc_GJC5_1928_MONOMER or MetaCyc_GJC5_2979_MONOMER | -
MNXR47463_i | CO(2) + an acetoacetyl-[acp] + holo-[acyl-carrier protein] ⇌ acetyl-[acyl-carrier protein] + a malonyl-[acp] | intracellular | 2.3.1.41 | MetaCyc_GJC5_2978_MONOMER or MetaCyc_GJC5_1209_MONOMER | -
MNXR37790_i | a 3-oxo-petroslinoyl-[acp] + CO(2) + holo-[acyl-carrier protein] ⇌ a Δ4-hexadecenoyl-[acp] + a malonyl-[acp] | intracellular | - | - | -
MNXR36778_i | a 3-oxo-cis-vaccenoyl-[acp] + CO(2) + holo-[acyl-carrier protein] ⇌ a palmitoleoyl-[acp] + a malonyl-[acp] | intracellular | 2.3.1.179 | - | -
MNXR20971_i | H(+) + a trans-Δ3-cis-Δ9-hexadecenoyl-[acp] + NADPH ⇌ NADP(+) + a palmitoleoyl-[acp] | intracellular | 1.3.1.10 | MetaCyc_GJC5_996_MONOMER or MetaCyc_GJC5_2939_MONOMER | -
RXN3O-5293 | a stearoyl-[acp] + NADP(+) ⇌ a trans-octadec-2-enoyl-[acp] + NADPH + H(+) | intracellular | - | MetaCyc_GJC5_996_MONOMER or MetaCyc_GJC5_1209_MONOMER or MetaCyc_GJC5_2939_MONOMER | -
MNXR23934_i | H(+) + NADH(2-) + a trans-octadec-2-enoyl-[acp] ⇌ a stearoyl-[acp] + NAD(+) | intracellular | 1.3.1.9 | - | -
RXN3O-5304 | a stearoyl-[acp] + CoA ⇌ stearoyl-CoA(4-) + holo-[acyl-carrier protein] | intracellular | - | MetaCyc_GJC5_1209_MONOMER | -
MNXR37479_i | intracellular S0 + holo-[acyl-carrier protein] ⇌ a perthiol + intracellular S0 | intracellular | - | - | -
MNXR37480_i | a DsrEFH complex + a perthiol ⇌ [DsrEFH complex] persulfide + holo-[acyl-carrier protein] | intracellular | - | - | -
MNXR21810_i | a DsrEFH complex + [DsrC] persulfide ⇌ [DsrEFH complex] persulfide + a DsrC sulfur carrier protein | intracellular | - | - | -
MNXR21790_i | 3 H2O + [DsrC] persulfide ⇌ HSO(3)(-) + a DsrC sulfur carrier protein | intracellular | 1.8.99.1 | MetaCyc_GJC5_662_MONOMER or MetaCyc_GJC5_663_MONOMER | -
MNXR21792_i | a DsrC protein with an intramolecular disulfide bond ⇌ a DsrC sulfur carrier protein | intracellular | - | - | -
MNXR23192_i | H(+) + HSO(3)(-) ⇌ HSO(3)(-) | intracellular | - | - | -
MNXR21811_i | 3 H2O + [DsrC] persulfide ⇌ HSO(3)(-) + a DsrC protein with an intramolecular disulfide bond | intracellular | 1.8.99.1 | MetaCyc_GJC5_662_MONOMER or MetaCyc_GJC5_663_MONOMER | -
MNXR37478_i | a DsrC protein with an intramolecular disulfide bond + hydrogen sulfide ⇌ [DsrC] persulfide | intracellular | - | - | -
MNXR63944_i | H(+) + thioredoxin disulfide + HSO(3)(-) + hydrogen sulfide ⇌ thioredoxin + trioxidosulfanidosulfate(1-) | intracellular | 2.8.1.- | MetaCyc_GJC5_1792_MONOMER | -
MNXR63596_i | thioredoxin + a protein-L-methionine-(S)-S-oxide ⇌ thioredoxin disulfide + H2O + L-methionine zwitterion | intracellular | 1.8.4.11 | MetaCyc_GJC5_1531_MONOMER or MetaCyc_GJC5_2333_MONOMER or MetaCyc_GJC5_1530_MONOMER | -
S-adenosyl-L-methionine:fluoride adenosyltransferase | 5'-deoxy-5'-fluoroadenosine + L-methionine zwitterion ⇌ S-adenosyl-L-methionine + fluoride | intracellular | 2.5.1.63 | - | -
MNXR24277_i | S-adenosyl-L-homocysteine + a methylated ribosomal protein L11 ⇌ S-adenosyl-L-methionine + a non-methylated ribosomal protein L11 | intracellular | - | MetaCyc_GJC5_1428_MONOMER | -
MNXR6043_i | S-adenosyl-L-homocysteine + precorrin-2(7-) ⇌ S-adenosyl-L-methionine + precorrin-1(8-) | intracellular | 2.1.1.107 | - | -
S-adenosyl-L-methionine:uroporphyrinogen-III C-methyltransferase | H(+) + S-adenosyl-L-homocysteine + precorrin-1(8-) ⇌ S-adenosyl-L-methionine + uroporphyrinogen III(8-) | intracellular | 2.1.1.107 | MetaCyc_GJC5_1580_MONOMER | -
RXN-13826 | precorrin-7: C44H52N4O14 + S-adenosyl-L-methionine ⇌ precorrin-8X(7-) + S-adenosyl-L-homocysteine + 2 H(+) | intracellular | - | - | -
R02961 | H(+) + DNA-6-Methyl-Amino-Purines + S-adenosyl-L-homocysteine ⇌ DNA-Adenines + S-adenosyl-L-methionine | intracellular | 2.1.1.72 | MetaCyc_GJC5_4107_MONOMER | -
RXN-13824 | precorrin-6B + S-adenosyl-L-methionine ⇌ precorrin-7: C44H52N4O14 + S-adenosyl-L-homocysteine + CO(2) + 3 H(+) | intracellular | - | - | -
MNXR61481_i | H(+) + S-adenosyl-L-homocysteine + a DNA-N4-methylcytosine ⇌ DNA-Cytosines + S-adenosyl-L-methionine | intracellular | 2.1.1.113 | MetaCyc_GJC5_4107_MONOMER | -
MNXR32316_i | H(+) + S-adenosyl-L-homocysteine + acetate + precorrin-6A ⇌ precorrin-5(8-) + S-adenosyl-L-methionine + H2O | intracellular | 2.1.1.152 | - | -
MNXR36765_i | 2 H(+) + precorrin-4(8-) + S-adenosyl-L-homocysteine ⇌ S-adenosyl-L-methionine + precorrin-3B | intracellular | 2.1.1.131 | - | -
MNXR37261_i | H2O + NAD(+) + precorrin-3B ⇌ H(+) + NADH(2-) + precorrin-3A(7-) + dioxygen | intracellular | 1.14.13.83 | - | -
MNXR23951_i | H(+) + NADH(2-) + a trans-Δ2-decenoyl-[acp] ⇌ a decanoyl-[acp] + NAD(+) | intracellular | 1.3.1.9 | - | -
MNXR23872_i | H(+) + NADPH + a trans-Δ2-decenoyl-[acp] ⇌ NADP(+) + a decanoyl-[acp] | intracellular | 1.3.1.39 | - | -
MNXR23866_i | H(+) + NADPH + a trans hex-2-enoyl-[acp] ⇌ NADP(+) + a hexanoyl-[acp] | intracellular | 1.3.1.39 | - | -
MNXR23949_i | H(+) + NADH(2-) + a trans hex-2-enoyl-[acp] ⇌ a hexanoyl-[acp] + NAD(+) | intracellular | 1.3.1.9 | - | -
MNXR63793_i | H(+) + a hexanoyl-[acp] + malonyl-CoA ⇌ CoA + CO(2) + a 3-oxo-octanoyl-[acp] | intracellular | 2.3.1.41 | MetaCyc_GJC5_822_MONOMER or MetaCyc_GJC5_1209_MONOMER or MetaCyc_GJC5_1924_MONOMER or MetaCyc_GJC5_1928_MONOMER or MetaCyc_GJC5_2979_MONOMER | -
MNXR37881_i | CO(2) + a 3-oxo-octanoyl-[acp] + holo-[acyl-carrier protein] ⇌ a malonyl-[acp] + a hexanoyl-[acp] | intracellular | 2.3.1.41 | MetaCyc_GJC5_822_MONOMER or MetaCyc_GJC5_1924_MONOMER or MetaCyc_GJC5_1928_MONOMER or MetaCyc_GJC5_2979_MONOMER | -
MNXR63794_i | H(+) + an octanoyl-[acp] + malonyl-CoA ⇌ CoA + CO(2) + a 3-oxo-decanoyl-[acp] | intracellular | 2.3.1.41 | MetaCyc_GJC5_822_MONOMER or MetaCyc_GJC5_1209_MONOMER or MetaCyc_GJC5_1924_MONOMER or MetaCyc_GJC5_1928_MONOMER or MetaCyc_GJC5_2979_MONOMER | -
MNXR62640_i | 2 H(+) + 2-Methyl-4-amino-5-hydroxymethylpyrimidine diphosphate + 2-(2-carboxy-4-methylthiazol-5-yl)ethyl phosphate ⇌ diphosphate(3-) + CO(2) + thiamine(1+) monophosphate(2-) | intracellular | 2.5.1.3 | MetaCyc_GJC5_1514_MONOMER | -
MNXR24112_i | H(+) + pyruvate + a [pyruvate dehydrogenase E2 protein] N6-lipoyl-L-lysine ⇌ CO(2) + a [pyruvate dehydrogenase E2 protein] N6-S-acetyldihydrolipoyl-L-lysine | intracellular | 1.2.4.1 | MetaCyc_GJC5_238_MONOMER or MetaCyc_GJC5_239_MONOMER or MetaCyc_GJC5_2738_MONOMER or MetaCyc_GJC5_2739_MONOMER | -
MNXR62612_i | Thiamine diphosphate + a [pyruvate dehydrogenase E2 protein] N6-S-acetyldihydrolipoyl-L-lysine ⇌ a [pyruvate dehydrogenase E2 protein] N6-lipoyl-L-lysine + 2-Hydroxyethyl-ThPP | intracellular | - | MetaCyc_GJC5_238_MONOMER or MetaCyc_GJC5_239_MONOMER or MetaCyc_GJC5_2738_MONOMER or MetaCyc_GJC5_2739_MONOMER | -
2-Acetolactate pyruvate-lyase (carboxylating) | pyruvate + 2-Hydroxyethyl-ThPP ⇌ H(+) + 2-acetyllactate + Thiamine diphosphate | intracellular | 2.2.1.6 | BH3060 or BH3061 or BH3873 | -
4-(phosphonooxy)threonine:NAD oxidoreductase | NADH(2-) + 3-ammonio-2-oxopropyl phosphate(1-) + CO(2) ⇌ 4-(phosphonooxy)-L-threonine + NAD(+) | intracellular | 1.1.1.262 | MetaCyc_GJC5_862_MONOMER | -
MNXR23950_i | H(+) + NADH(2-) + a trans oct-2-enoyl-[acp] ⇌ an octanoyl-[acp] + NAD(+) | intracellular | 1.3.1.9 | - | -
MNXR23869_i | H(+) + NADPH + a trans oct-2-enoyl-[acp] ⇌ NADP(+) + an octanoyl-[acp] | intracellular | 1.3.1.39 | - | -
MNXR62989_i | H(+) + NADPH + 3-oxo-docosapentaenoyl-CoA ⇌ NADP(+) + 3-hydroxy-docosapentaenoyl-CoA | intracellular | 1.1.1.100 | MetaCyc_GJC5_990_MONOMER or MetaCyc_GJC5_1926_MONOMER or MetaCyc_GJC5_2294_MONOMER or MetaCyc_GJC5_2475_MONOMER or MetaCyc_GJC5_3999_MONOMER or MetaCyc_GJC5_2575_MONOMER or MetaCyc_GJC5_3281_MONOMER | -
Acyl-[acyl-carrier protein]:NADP+ oxidoreductase | H(+) + a trans-2-enoyl-[acyl-carrier protein] + NADPH ⇌ NADP(+) + acyl-[acyl-carrier protein] | intracellular | 1.3.1.10, 1.3.1.39 | MetaCyc_GJC5_996_MONOMER or MetaCyc_GJC5_2939_MONOMER | -
MNXR23861_i | H(+) + NADPH + an acetoacetyl-[acp] ⇌ NADP(+) + a (R)-3-hydroxybutanoyl-[acp] | intracellular | 1.1.1.100 | MetaCyc_GJC5_990_MONOMER or MetaCyc_GJC5_1926_MONOMER or MetaCyc_GJC5_2294_MONOMER or MetaCyc_GJC5_2475_MONOMER or MetaCyc_GJC5_3999_MONOMER or MetaCyc_GJC5_1209_MONOMER or MetaCyc_GJC5_2575_MONOMER or MetaCyc_GJC5_3281_MONOMER | -
MNXR20006_i | H2O + a crotonyl-[acp] ⇌ a (R)-3-hydroxybutanoyl-[acp] | intracellular | 4.2.1.59 | MetaCyc_GJC5_1209_MONOMER | -
MNXR62733_i | H(+) + NADPH + 3-oxo-eicosatrienoyl-CoA ⇌ NADP(+) + 3-hydroxy-eicosatrienoyl-CoA | intracellular | 1.1.1.100 | MetaCyc_GJC5_990_MONOMER or MetaCyc_GJC5_1926_MONOMER or MetaCyc_GJC5_2294_MONOMER or MetaCyc_GJC5_2475_MONOMER or MetaCyc_GJC5_3999_MONOMER or MetaCyc_GJC5_2575_MONOMER or MetaCyc_GJC5_3281_MONOMER | -
RXN-14050 | 1-pyrroline-3-hydroxy-5-carboxylate + NADP(+) + 2 H2O ⇌ NADPH + H(+) + 4-hydroxy-L-glutamate: C5H8NO5 | intracellular | - | MetaCyc_GJC5_2822_MONOMER or MetaCyc_GJC5_4043_MONOMER | -
N,N-dimethyl-1,4-phenylenediamine, aniline:NADP+ oxidoreductase | 2 H(+) + 4-(dimethylamino)azobenzene + 2 NADPH ⇌ N,N-dimethyl-1,4-phenylenediamine + 2 NADP(+) + aniline | intracellular | 1.7.1.6 | MetaCyc_GJC5_2051_MONOMER or MetaCyc_GJC5_3963_MONOMER or MetaCyc_GJC5_4151_MONOMER | -
reduced-riboflavin:NADP+ oxidoreductase | 2 H(+) + riboflavin + NADPH ⇌ H(+) + reduced riboflavin + NADP(+) | intracellular | 1.5.1.30, 1.5.1.41 | MetaCyc_GJC5_442_MONOMER or MetaCyc_GJC5_1126_MONOMER or MetaCyc_GJC5_3050_MONOMER | -
MNXR23864_i | H(+) + NADPH + a 3-oxo-hexanoyl-[acp] ⇌ an (R)-3-hydroxyhexanoyl-[acp] + NADP(+) | intracellular | 1.1.1.100 | MetaCyc_GJC5_1209_MONOMER or MetaCyc_GJC5_2575_MONOMER or MetaCyc_GJC5_3281_MONOMER | -
MNXR23865_i | H2O + a trans hex-2-enoyl-[acp] ⇌ an (R)-3-hydroxyhexanoyl-[acp] | intracellular | 4.2.1.59 | - | -
NADPH2:quinone oxidoreductase | a quinone + NADPH ⇌ NADP(+) + semiquinone | intracellular | 1.6.5.5 | MetaCyc_GJC5_400_MONOMER or MetaCyc_GJC5_993_MONOMER | -
MNXR20969_i | H(+) + a 3-oxo-cis-Δ9-hexadecenoyl-[acp] + NADPH ⇌ a 3R-hydroxy cis Δ9-hexadecenoyl-[acp] + NADP(+) | intracellular | 1.1.1.100 | MetaCyc_GJC5_2575_MONOMER or MetaCyc_GJC5_3281_MONOMER | -
MNXR20970_i | a 3R-hydroxy cis Δ9-hexadecenoyl-[acp] ⇌ a trans-Δ3-cis-Δ9-hexadecenoyl-[acp] + H2O | intracellular | 4.2.1.59 | - | -
MNXR62742_i | H(+) + NADPH + a 3-oxo-docosapentaenoyl [acp] ⇌ NADP(+) + 3R-hydroxy-docosapentaenoyl [acp] | intracellular | 1.1.1.100 | MetaCyc_GJC5_1209_MONOMER or MetaCyc_GJC5_2575_MONOMER or MetaCyc_GJC5_3281_MONOMER | -